One subsystem of SRR9274780.asm1 (Gibbons-Lab/2021_microbiome_course_data), a genome-scale metabolic model of an organism or community that the file does not name: 21 reactions and 19 genes.
The model file names no subsystems; reactions are grouped by the subsystem or pathway that their identifiers have in BiGG, VMH, KEGG or MetaCyc, so a group may be only a fragment of its pathway.

1. L 3 aminoisobutyrate transaminase
   L-Alanine + (S)-Methylmalonate semialdehyde <=> L-3-Amino-isobutanoate + Pyruvate  (cytosol)
   Genes: k141_109_160

2. 2-aceto-2-hydroxybutanoate synthase, EC 2.2.1.6
   2-Oxobutanoate + H+ + Pyruvate => (S)-2-Aceto-2-hydroxybutanoate + CO2  (cytosol)
   Genes: k141_126_93 or k141_74_88 or (k141_126_93 and k141_74_88)

3. Ketol-acid reductoisomerase (2-Acetolactate), EC 1.1.1.86
   (S)-2-Aceto-2-hydroxybutanoate + H+ + NADPH <=> (R)-2,3-Dihydroxy-3-methylpentanoate + NADP+  (cytosol)
   Genes: k141_126_96

4. Dihydroxy-acid dehydratase (2,3-dihydroxy-3-methylpentanoate), EC 4.2.1.9
   (R)-2,3-Dihydroxy-3-methylpentanoate => (S)-3-Methyl-2-oxopentanoate + H2O  (cytosol)
   Genes: k141_126_92

5. Isoleucine transaminase, EC 2.6.1.42
   2-Oxoglutarate + L-Isoleucine <=> (S)-3-Methyl-2-oxopentanoate + L-Glutamate  (cytosol)
   Genes: k141_106_75

6. Leucine transaminase, EC 2.6.1.42, 2.6.1.6, 2.6.1.67
   2-Oxoglutarate + L-Leucine <=> 4-Methyl-2-oxopentanoate + L-Glutamate  (cytosol)
   Genes: k141_106_75

7. Valine transaminase, EC 2.6.1.42, 2.6.1.6
   2-Oxoglutarate + L-Valine <=> 3-Methyl-2-oxobutanoate + L-Glutamate  (cytosol)
   Genes: k141_106_75 or k141_67_9

8. 2-isopropylmalate synthase, EC 2.3.3.13
   3-Methyl-2-oxobutanoate + Acetyl-CoA + H2O => 3-Carboxy-3-hydroxy-4-methylpentanoate + CoA + H+  (cytosol)
   Genes: k141_122_3 or k141_122_6

9. 2-isopropylmalate hydratase, EC 4.2.1.33
   2-Isopropylmaleate + H2O <=> 3-Carboxy-3-hydroxy-4-methylpentanoate  (cytosol)
   Genes: k141_122_4 or k141_122_5 or (k141_122_4 and k141_122_5)

10. Acetolactate synthase, EC 2.2.1.6
   H+ + 2 Pyruvate => (S)-2-Acetolactate + CO2  (cytosol)
   Genes: k141_126_93 or k141_74_88 or k141_83_48 or (k141_126_93 and k141_74_88)

11. Ketol-acid reductoisomerase (2,3-dihydroxy-3-methylbutanoate), EC 1.1.1.383, 1.1.1.86
   (R)-2,3-Dihydroxy-3-methylbutanoate + NADP+ <=> (S)-2-Acetolactate + H+ + NADPH  (cytosol)
   Genes: k141_126_96

12. Dihydroxy-acid dehydratase (2,3-dihydroxy-3-methylbutanoate), EC 4.2.1.9
   (R)-2,3-Dihydroxy-3-methylbutanoate => 3-Methyl-2-oxobutanoate + H2O  (cytosol)
   Genes: k141_126_92

13. IBHH
   2 methylbutyraldehyde + NADH <=> H+ + Isobutanol + NAD+  (cytosol)
   Genes: k141_39_69

14. 3-isopropylmalate dehydrogenase, EC 1.1.1.85
   3-Carboxy-2-hydroxy-4-methylpentanoate + NAD+ => 3-Carboxy-4-methyl-2-oxopentanoate + H+ + NADH  (cytosol)
   Genes: k141_122_2 or k141_29_277

15. 2-Oxo-4-methyl-3-carboxypentanoate decarboxylation, EC 1.1.1.85
   3-Carboxy-4-methyl-2-oxopentanoate + H+ => 4-Methyl-2-oxopentanoate + CO2  (cytosol)
   Genes: k141_122_2 or k141_29_277 (can also be spontaneous)

16. 3-isopropylmalate dehydratase, EC 4.2.1.33
   3-Carboxy-2-hydroxy-4-methylpentanoate <=> 2-Isopropylmaleate + H2O  (cytosol)
   Genes: k141_122_4 or k141_122_5 or (k141_122_4 and k141_122_5)

17. Isovaleryl CoA synthetase
   3-Methylbutanoic acid + ATP + CoA => AMP + Isovaleryl-CoA + Diphosphate  (cytosol)
   Genes: k141_109_104

18. MB2CFO
   FAD + 2-methylbutanoyl-CoA => Trans-2-Methylbut-2-enoyl-CoA + FADH2 + 4 H+  (cytosol)
   Genes: k141_106_17

19. Methylmalonate semialdehyde dehydrogenase, EC 1.2.1.27
   2-Methyl-3-oxopropanoate + CoA + NAD+ => CO2 + NADH + Propanoyl-CoA  (cytosol)
   Genes: k141_140_31

20. L-threonine deaminase, EC 4.3.1.19
   L-Threonine => 2-Oxobutanoate + Ammonium  (cytosol)
   Genes: k141_126_93 or k141_73_148 or k141_83_48

21. Isoleucine biosynthesi step i
   2-Oxobutanoate + Hydroxy ethyl Thiamin diphosphate => (S)-2-Aceto-2-hydroxybutanoate + Thiamine diphosphate  (cytosol)
   Genes: k141_126_93

Genes: k141_109_160, k141_126_93, k141_74_88, k141_83_48, k141_126_92, k141_39_69, k141_106_75, k141_122_2, k141_29_277, k141_122_4, k141_122_5, k141_122_3, k141_122_6, k141_109_104, k141_126_96, k141_106_17, k141_140_31, k141_73_148, k141_67_9

Subsystem: Valine, leucine, and isoleucine metabolism